One subsystem of Path2Models BMID000000142666, a genome-scale metabolic model of Helicobacter pylori HUP-B14: 42 reactions and 10 genes.
The model assigns no subsystems; reactions are grouped by the KEGG pathway of their KEGG reaction, so a group may be only a fragment of its pathway. Arrows are two-way because the pipeline did not curate directions.

reaction | equation | compartment | EC | gene rule | PMID
R07765 | H(+) + NADH(2-) + (2E)-Octadecenoyl-[acp] <=> Octadecanoyl-[acyl-carrier protein] + NAD(+) | intracellular | 1.3.1.93 | HPB14_00945 | -
Hexadecanoyl-[acyl-carrier protein]:malonyl-CoA C-acyltransferase(decarboxylating, oxoacyl- and enoyl-reducing) | H(+) + NADH(2-) + trans-Hexadec-2-enoyl-[acp] <=> NAD(+) + palmitoyl-[acyl-carrier protein] | intracellular | 1.3.1.9, 2.3.1.86 | HPB14_00945 | -
R07762 | CO(2) + 3-Oxostearoyl-[acp] + holo-[acyl-carrier protein] <=> carboxyacetyl-[acyl-carrier protein] + palmitoyl-[acyl-carrier protein] | intracellular | 2.3.1.179, 2.3.1.199, 2.3.1.41 | HPB14_03900 | -
Hexadecanoyl-[acyl-carrier protein:malonyl-CoA C-acyltransferase(decarboxylating, oxoacyl- and enoyl-reducing and thioester-hydrolysing) | H(+) + trans-Hexadec-2-enoyl-[acp] + NADPH <=> NADP(+) + palmitoyl-[acyl-carrier protein] | intracellular | 1.3.1.10, 2.3.1.85 | HPB14_00945 | -
R07763 | H(+) + 3-Oxostearoyl-[acp] + NADPH <=> 3-Hydroxyoctadecanoyl-[acp] + NADP(+) | intracellular | 1.1.1.100 | HPB14_03885 | -
R07764 | H2O + (2E)-Octadecenoyl-[acp] <=> 3-Hydroxyoctadecanoyl-[acp] | intracellular | 4.2.1.134 | HPB14_06670 | -
(3R)-3-Hydroxypalmitoyl-[acyl-carrier-protein]:NADP+ oxidoreductase | H(+) + 3-oxopalmitoyl-[acyl-carrier protein] + NADPH <=> (3R)-3-Hydroxypalmitoyl-[acyl-carrier protein] + NADP(+) | intracellular | 1.1.1.100, 2.3.1.85, 2.3.1.86 | HPB14_03885 | -
(3R)-3-Hydroxypalmitoyl-[acyl-carrier-protein] hydro-lyase | H2O + trans-Hexadec-2-enoyl-[acp] <=> (3R)-3-Hydroxypalmitoyl-[acyl-carrier protein] | intracellular | 2.3.1.85, 2.3.1.86, 4.2.1.59, 4.2.1.61 | HPB14_06670 | -
(3R)-3-Hydroxytetradecanoyl-[acyl-carrier-protein]:NADP+ oxidoreductase | H(+) + 3-Oxotetradecanoyl-[acp] + NADPH <=> (3R)-3-Hydroxytetradecanoyl-[acyl-carrier protein] + NADP(+) | intracellular | 1.1.1.100, 2.3.1.85, 2.3.1.86 | HPB14_03885 | -
(3R)-3-Hydroxypalmitoyl-[acyl-carrier-protein] hydro-lyase | H2O + trans-Tetradec-2-enoyl-[acp] <=> (3R)-3-Hydroxytetradecanoyl-[acyl-carrier protein] | intracellular | 2.3.1.85, 2.3.1.86, 4.2.1.59, 4.2.1.61 | HPB14_06670 | -
(3R)-3-Hydroxydodecanoyl-[acyl-carrier-protein]:NADP+ oxidoreductase | H(+) + 3-Oxododecanoyl-[acp] + NADPH <=> (R)-3-Hydroxydodecanoyl-[acp] + NADP(+) | intracellular | 1.1.1.100, 2.3.1.85, 2.3.1.86 | HPB14_03885 | -
(3R)-3-Hydroxybutanoyl-[acyl-carrier-protein] hydro-lyase | H2O + trans-Dodec-2-enoyl-[acp] <=> (R)-3-Hydroxydodecanoyl-[acp] | intracellular | 2.3.1.85, 2.3.1.86, 4.2.1.58, 4.2.1.59, 4.2.1.60, 4.2.1.61 | HPB14_06670 | -
(3R)-3-Hydroxydecanoyl-[acyl-carrier-protein]:NADP+ oxidoreductase | H(+) + 3-Oxodecanoyl-[acp] + NADPH <=> (3R)-3-Hydroxydecanoyl-[acyl-carrier protein] + NADP(+) | intracellular | 1.1.1.100, 2.3.1.85, 2.3.1.86 | HPB14_03885 | -
(3R)-3-Hydroxybutanoyl-[acyl-carrier-protein] hydro-lyase | H2O + trans-Dec-2-enoyl-[acp] <=> (3R)-3-Hydroxydecanoyl-[acyl-carrier protein] | intracellular | 2.3.1.85, 2.3.1.86, 4.2.1.58, 4.2.1.59, 4.2.1.60, 4.2.1.61 | HPB14_06670 | -
(3R)-3-Hydroxyoctanoyl-[acyl-carrier-protein]:NADP+ oxidoreductase | H(+) + 3-Oxooctanoyl-[acp] + NADPH <=> (3R)-3-Hydroxyoctanoyl-[acyl-carrier protein] + NADP(+) | intracellular | 1.1.1.100, 2.3.1.85, 2.3.1.86 | HPB14_03885 | -
(3R)-3-Hydroxybutanoyl-[acyl-carrier-protein] hydro-lyase | H2O + trans-Oct-2-enoyl-[acp] <=> (3R)-3-Hydroxyoctanoyl-[acyl-carrier protein] | intracellular | 2.3.1.85, 2.3.1.86, 4.2.1.58, 4.2.1.59, 4.2.1.61 | HPB14_06670 | -
(3R)-3-Hydroxyhexanoyl-[acyl-carrier-protein]:NADP+ oxidoreductase | H(+) + 3-Oxohexanoyl-[acp] + NADPH <=> (R)-3-Hydroxyhexanoyl-[acp] + NADP(+) | intracellular | 1.1.1.100, 2.3.1.85, 2.3.1.86 | HPB14_03885 | -
(3R)-3-Hydroxybutanoyl-[acyl-carrier-protein] hydro-lyase | H2O + trans-Hex-2-enoyl-[acp] <=> (R)-3-Hydroxyhexanoyl-[acp] | intracellular | 2.3.1.85, 2.3.1.86, 4.2.1.58, 4.2.1.59 | HPB14_06670 | -
(3R)-3-Hydroxybutanoyl-[acyl-carrier protein]:NADP+ oxidoreductase | H(+) + acetoacetyl-[acyl-carrier protein] + NADPH <=> NADP(+) + (3R)-3-Hydroxybutanoyl-[acyl-carrier protein] | intracellular | 1.1.1.100, 2.3.1.85, 2.3.1.86 | HPB14_03885 | -
(3R)-3-Hydroxybutanoyl-[acyl-carrier-protein] hydro-lyase | H2O + But-2-enoyl-[acyl-carrier protein] <=> (3R)-3-Hydroxybutanoyl-[acyl-carrier protein] | intracellular | 4.2.1.58, 4.2.1.59 | HPB14_06670 | -
Tetradecanoyl-[acyl-carrier protein]:malonyl-CoA C-acyltransferase(decarboxylating, oxoacyl- and enoyl-reducing and thioester-hydrolysing) | H(+) + trans-Tetradec-2-enoyl-[acp] + NADPH <=> NADP(+) + myristoyl-[acyl-carrier protein] | intracellular | 1.3.1.10, 2.3.1.85 | HPB14_00945 | -
Tetradecanoyl-[acyl-carrier protein]:malonyl-[acyl-carrier-protein] C-acyltransferase (decarboxylating) | CO(2) + 3-oxopalmitoyl-[acyl-carrier protein] + holo-[acyl-carrier protein] <=> carboxyacetyl-[acyl-carrier protein] + myristoyl-[acyl-carrier protein] | intracellular | 2.3.1.179, 2.3.1.180, 2.3.1.41, 2.3.1.85, 2.3.1.86 | HPB14_03900 | -
Acyl-[acyl-carrier-protein]:malonyl-[acyl-carrier-protein] C-acyltransferase (decarboxylating) | acetyl-[acyl-carrier protein] + carboxyacetyl-[acyl-carrier protein] <=> acetoacetyl-[acyl-carrier protein] + CO(2) + holo-[acyl-carrier protein] | intracellular | 2.3.1.179, 2.3.1.180, 2.3.1.41, 2.3.1.85, 2.3.1.86 | HPB14_00980 or HPB14_03900 | -
acetyl-CoA:[acyl-carrier-protein] S-acetyltransferase | CoA + acetyl-[acyl-carrier protein] <=> acetyl-CoA(4-) + holo-[acyl-carrier protein] | intracellular | 2.3.1.179, 2.3.1.180, 2.3.1.38, 2.3.1.41, 2.3.1.85, 2.3.1.86 | HPB14_00980 | -
dodecanoyl-[acyl-carrier-protein]:malonyl-[acyl-carrier-protein] C-acyltransferase (decarboxylating) | CO(2) + 3-Oxotetradecanoyl-[acp] + holo-[acyl-carrier protein] <=> carboxyacetyl-[acyl-carrier protein] + a dodecanoyl-[acp] | intracellular | 2.3.1.179, 2.3.1.180, 2.3.1.41, 2.3.1.85, 2.3.1.86 | HPB14_03900 | -
Dodecanoyl-[acyl-carrier protein]:malonyl-CoA C-acyltransferase(decarboxylating, oxoacyl- and enoyl-reducing) | H(+) + NADH(2-) + trans-Dodec-2-enoyl-[acp] <=> a dodecanoyl-[acp] + NAD(+) | intracellular | 1.3.1.9, 2.3.1.86 | HPB14_00945 | -
Dodecanoyl-[acyl-carrier protein]: malonyl-CoA C-acyltransferase(decarboxylating, oxoacyl- and enoyl-reducing and thioester-hydrolysing) | H(+) + trans-Dodec-2-enoyl-[acp] + NADPH <=> NADP(+) + a dodecanoyl-[acp] | intracellular | 1.3.1.10, 2.3.1.85 | HPB14_00945 | -
Decanoyl-[acyl-carrier protein]:malonyl-CoA C-acyltransferase(decarboxylating, oxoacyl- and enoyl-reducing and thioester-hydrolysing) | H(+) + trans-Dec-2-enoyl-[acp] + NADPH <=> decanoyl-[acyl-carrier protein] + NADP(+) | intracellular | 1.3.1.10, 2.3.1.85 | HPB14_00945 | -
Decanoyl-[acyl-carrier protein]:malonyl-[acyl-carrier-protein] C-acyltransferase (decarboxylating) | CO(2) + 3-Oxododecanoyl-[acp] + holo-[acyl-carrier protein] <=> decanoyl-[acyl-carrier protein] + carboxyacetyl-[acyl-carrier protein] | intracellular | 2.3.1.179, 2.3.1.180, 2.3.1.41, 2.3.1.85, 2.3.1.86 | HPB14_03900 | -
Decanoyl-[acyl-carrier protein]:malonyl-CoA C-acyltransferase(decarboxylating, oxoacyl- and enoyl-reducing) | H(+) + NADH(2-) + trans-Dec-2-enoyl-[acp] <=> decanoyl-[acyl-carrier protein] + NAD(+) | intracellular | 1.3.1.9, 2.3.1.86 | HPB14_00945 | -
Tetradecanoyl-[acyl-carrier protein]:malonyl-CoA C-acyltransferase(decarboxylating, oxoacyl- and enoyl-reducing) | H(+) + NADH(2-) + trans-Tetradec-2-enoyl-[acp] <=> myristoyl-[acyl-carrier protein] + NAD(+) | intracellular | 1.3.1.9, 2.3.1.86 | HPB14_00945 | -
Octanoyl-[acyl-carrier protein]:malonyl-CoA C-acyltransferase(decarboxylating, oxoacyl- and enoyl-reducing) | H(+) + NADH(2-) + trans-Oct-2-enoyl-[acp] <=> NAD(+) + octanoyl-[acyl-carrier protein] | intracellular | 1.3.1.9, 2.3.1.86 | HPB14_00945 | -
Hexanoyl-[acyl-carrier protein]:malonyl-CoA C-acyltransferase(decarboxylating, oxoacyl- and enoyl-reducing) | H(+) + NADH(2-) + trans-Hex-2-enoyl-[acp] <=> Hexanoyl-[acp] + NAD(+) | intracellular | 1.3.1.9, 2.3.1.86 | HPB14_00945 | -
hexanoyl-[acyl-carrier protein]:malonyl-[acyl-carrier-protein] C-acyltransferase (decarboxylating) | CO(2) + 3-Oxooctanoyl-[acp] + holo-[acyl-carrier protein] <=> carboxyacetyl-[acyl-carrier protein] + Hexanoyl-[acp] | intracellular | 2.3.1.179, 2.3.1.180, 2.3.1.41, 2.3.1.85, 2.3.1.86 | HPB14_03900 | -
Hexanoyl-[acyl-carrier protein]:oxoacyl- and enoyl-reducing and thioester-hydrolysing) | H(+) + trans-Hex-2-enoyl-[acp] + NADPH <=> Hexanoyl-[acp] + NADP(+) | intracellular | 1.3.1.10, 2.3.1.85 | HPB14_00945 | -
Octanoyl-[acyl-carrier protein]:malonyl-CoA C-acyltransferase(decarboxylating, oxoacyl- and enoyl-reducing and thioester-hydrolysing) | H(+) + trans-Oct-2-enoyl-[acp] + NADPH <=> NADP(+) + octanoyl-[acyl-carrier protein] | intracellular | 1.3.1.10, 2.3.1.85 | HPB14_00945 | -
Butyryl-[acyl-carrier protein]:malonyl-CoA C-acyltransferase(decarboxylating, oxoacyl- and enoyl-reducing and thioester-hydrolysing) | H(+) + But-2-enoyl-[acyl-carrier protein] + NADPH <=> Butyryl-[acp] + NADP(+) | intracellular | 1.3.1.10 | HPB14_00945 | -
butyryl-[acyl-carrier protein]:malonyl-[acyl-carrier-protein] C-acyltransferase (decarboxylating) | CO(2) + 3-Oxohexanoyl-[acp] + holo-[acyl-carrier protein] <=> carboxyacetyl-[acyl-carrier protein] + Butyryl-[acp] | intracellular | 2.3.1.179, 2.3.1.180, 2.3.1.41, 2.3.1.85, 2.3.1.86 | HPB14_03900 | -
Butyryl-[acyl-carrier protein]:malonyl-CoA C-acyltransferase(decarboxylating, oxoacyl- and enoyl-reducing) | H(+) + NADH(2-) + But-2-enoyl-[acyl-carrier protein] <=> Butyryl-[acp] + NAD(+) | intracellular | 1.3.1.9, 2.3.1.86 | HPB14_00945 | -
Octanoyl-[acyl-carrier protein]:malonyl-[acyl-carrier-protein] C-acyltransferase (decarboxylating) | CO(2) + 3-Oxodecanoyl-[acp] + holo-[acyl-carrier protein] <=> carboxyacetyl-[acyl-carrier protein] + octanoyl-[acyl-carrier protein] | intracellular | 2.3.1.179, 2.3.1.180, 2.3.1.41, 2.3.1.85, 2.3.1.86 | HPB14_03900 | -
Malonyl-CoA:[acyl-carrier-protein] S-malonyltransferase | CoA + carboxyacetyl-[acyl-carrier protein] <=> malonyl-CoA(5-) + holo-[acyl-carrier protein] | intracellular | 2.3.1.0, 2.3.1.39, 2.3.1.85, 2.3.1.86 | HPB14_00440 | -
Acetyl-CoA:carbon-dioxide ligase (ADP-forming) | H(+) + malonyl-CoA(5-) + ADP + phosphate <=> acetyl-CoA(4-) + ATP + bicarbonate | intracellular | 6.4.1.2 | HPB14_03905 or HPB14_04625 or HPB14_05055 or HPB14_05060 | -

Genes: HPB14_00945, HPB14_06670, HPB14_03900, HPB14_03885, HPB14_00980, HPB14_00440, HPB14_03905, HPB14_04625, HPB14_05055, HPB14_05060

Subsystem: Fatty acid biosynthesis